Amino Sugar and Nucleotide Sugar Metabolism III (SMP0429065)

Organism: Fusobacterium nucleatum subsp. vincentii 3_1_36A2
Category: Metabolite Pathway / Metabolic
Propagated by homology from SMP0000914

Summary
The synthesis of amino sugars and nucleotide sugars starts with the phosphorylation of N-Acetylmuramic acid (MurNac) through its transport from the periplasmic space to the cytoplasm. Once in the cytoplasm, MurNac and water undergo a reversible reaction catalyzed by N-acetylmuramic acid 6-phosphate etherase, producing a D-lactic acid and N-Acetyl-D-Glucosamine 6-phosphate. This latter compound can also be introduced into the cytoplasm through a phosphorylating PTS permase in the inner membrane that allows for the transport of N-Acetyl-D-glucosamine from the periplasmic space. N-Acetyl-D-Glucosamine 6-phosphate can also be obtained from chitin dependent reactions. Chitin is hydrated through a bifunctional chitinase to produce chitobiose. This in turn gets hydrated by a beta-hexosaminidase to produce N-acetyl-D-glucosamine. The latter undergoes an atp dependent phosphorylation leading to the production of N-Acetyl-D-Glucosamine 6-phosphate. N-Acetyl-D-Glucosamine 6-phosphate is then be deacetylated in order to produce Glucosamine 6-phosphate through a N-acetylglucosamine-6-phosphate deacetylase. This compound can either be isomerized or deaminated into Beta-D-fructofuranose 6-phosphate through a glucosamine-fructose-6-phosphate aminotransferase and a glucosamine-6-phosphate deaminase respectively. Glucosamine 6-phosphate undergoes a reversible reaction to glucosamine 1 phosphate through a phosphoglucosamine mutase. This compound is then acetylated through a bifunctional protein glmU to produce a N-Acetyl glucosamine 1-phosphate. N-Acetyl glucosamine 1-phosphate enters the nucleotide sugar synthesis by reacting with UTP and hydrogen ion through a bifunctional protein glmU releasing pyrophosphate and a Uridine diphosphate-N-acetylglucosamine.This compound can either be isomerized into a UDP-N-acetyl-D-mannosamine or undergo a reaction with phosphoenolpyruvic acid through UDP-N-acetylglucosamine 1-carboxyvinyltransferase releasing a phosphate and a UDP-N-Acetyl-alpha-D-glucosamine-enolpyruvate. UDP-N-acetyl-D-mannosamine undergoes a NAD dependent dehydrogenation through a UDP-N-acetyl-D-mannosamine dehydrogenase, releasing NADH, a hydrogen ion and a UDP-N-Acetyl-alpha-D-mannosaminuronate, This compound is then used in the production of enterobacterial common antigens. UDP-N-Acetyl-alpha-D-glucosamine-enolpyruvate is reduced through a NADPH dependent UDP-N-acetylenolpyruvoylglucosamine reductase, releasing a NADP and a UDP-N-acetyl-alpha-D-muramate. This compound is involved in the D-glutamine and D-glutamate metabolism.